One subsystem of Generated from BioCyc Pathway/Genome Database (ErlonMendes/Engenharia-Quimica-MATLAB), a genome-scale metabolic model of Clostridium acetobutylicum ATCC 824: 4 reactions and 3 genes.

1. ATP:cob(I)yrinic acid-a,c-diamide Cobeta-adenosyltransferase, EC 2.5.1.17
   cob(I)yrinate a,c-diamide + ATP → adenosyl-cobyrinate a,c-diamide + PPPi  (CCO-CYTOSOL)

2. adenosylcobyric acid synthase (glutamine-hydrolysing), EC 6.3.5.10
   adenosyl-cobyrinate a,c-diamide + 4 L-glutamine + 4 ATP + 4 H2O → 4 H+ + 4 L-glutamate + adenosylcobyrate + 4 ADP + 4 phosphate  (CCO-CYTOSOL)
   Genes: (CA_C0961) or (CA_C1374)

3. adenosylcobyric acid:(R)-1-aminopropan-2-yl phosphate ligase, EC 6.3.1.10
   adenosylcobyrate + (R)-1-amino-2-propanol O-2-phosphate + ATP → H+ + adenosyl-cobinamide phosphate + ADP + phosphate  (CCO-CYTOSOL)

4. Nicotinate-nucleotide:dimethylbenzimidazole, EC 2.4.2.21
   beta-nicotinate D-ribonucleotide + 5,6-dimethylbenzimidazole → H+ + nicotinate + alpha-ribazole 5'-phosphate  (CCO-CYTOSOL)
   Genes: CA_C1372

Genes: CA_C0961, CA_C1374, CA_C1372

Subsystem: PWY-5508, PWY-5509